A KEGG organism pathway
Organism: Halomonas sp. R57-5 (Prokaryotes > Bacteria > other Gammaproteobacteria > Halomonas) (part 1 of 2)
Projected from a reference pathway through KEGG orthologs, so not all of it need apply to this organism.

## Reaction sequence 1
1) Oxaloacetate + Propanoyl-CoA <=> 2-Methylcitrate. 2-Methylcitrate + CoA <=> Propanoyl-CoA + Oxaloacetate + H2O (R00931, EC 2.3.3.5). Catalysed by 2-methylcitrate synthase: HALO1854.
2) 2-Methylcitrate <=> 2-Methyl-trans-aconitate. 2-Methylcitrate <=> 2-Methyl-trans-aconitate + H2O (R11263, EC 4.2.1.117). Catalysed by 2-methylcitrate dehydratase (2-methyl-trans-aconitate forming): HALO1855.
3) 2-Methyl-trans-aconitate <=> (Z)-But-2-ene-1,2,3-tricarboxylate (R11264, EC 5.3.3.-). Catalysed by 2-methylaconitate isomerase: HALO1856.
* Alternative to steps 2-3: 2-Methylcitrate <=> (Z)-But-2-ene-1,2,3-tricarboxylate. 2-Methylcitrate <=> (Z)-But-2-ene-1,2,3-tricarboxylate + H2O (R04424, EC 4.2.1.79). Catalysed by 2-methylcitrate dehydratase: HALO1857.
4) (Z)-But-2-ene-1,2,3-tricarboxylate <=> (2S,3R)-3-Hydroxybutane-1,2,3-tricarboxylate. (2S,3R)-3-Hydroxybutane-1,2,3-tricarboxylate <=> (Z)-But-2-ene-1,2,3-tricarboxylate + H2O (R04425, EC 4.2.1.99). Catalysed by aconitate hydratase 2 / 2-methylisocitrate dehydratase: HALO2256; aconitate hydratase A / 2-methylisocitrate dehydratase: HALO0948.
5) (2S,3R)-3-Hydroxybutane-1,2,3-tricarboxylate <=> Succinate. (2S,3R)-3-Hydroxybutane-1,2,3-tricarboxylate <=> Pyruvate + Succinate (R00409, EC 4.1.3.30). Catalysed by isocitrate/methylisocitrate lyase: HALO3353; methylisocitrate lyase: HALO1853.
6) Succinate <=> Fumarate. Quinone + Succinate <=> Hydroquinone + Fumarate (R02164, EC 1.3.5.1). Catalysed by succinate dehydrogenase flavoprotein subunit: HALO3400; succinate dehydrogenase iron-sulfur subunit: HALO3399; succinate dehydrogenase cytochrome b subunit: HALO3402; succinate dehydrogenase membrane anchor subunit: HALO3401; succinate dehydrogenase flavoprotein subunit: HALO0683; succinate dehydrogenase iron-sulfur subunit: HALO0684; succinate dehydrogenase subunit C: HALO0685; succinate dehydrogenase subunit D: HALO0686.
7) Fumarate <=> (S)-Malate. (S)-Malate <=> Fumarate + H2O (R01082, EC 4.2.1.2). Catalysed by fumarate hydratase, class I: HALO2524; fumarate hydratase, class II: HALO2227.
8) (S)-Malate <=> Oxaloacetate. (S)-Malate + NAD+ <=> Oxaloacetate + NADH + H+ (R00342, EC 1.1.1.37). Catalysed by malate dehydrogenase: HALO3233. Alternatively: (S)-Malate + Quinone <=> Oxaloacetate + Hydroquinone (R00361, EC 1.1.5.4). Catalysed by malate dehydrogenase (quinone): HALO1515.

## Reaction sequence 2
1) Nicotinate <=> 6-Hydroxynicotinate. Nicotinate + H2O + 2 Ferricytochrome <=> 6-Hydroxynicotinate + 2 Ferrocytochrome + 2 H+ (R09473, EC 1.17.2.1). Catalysed by nicotinate dehydrogenase subunit A: HALO0544; nicotinate dehydrogenase subunit B: HALO0538, HALO0545.
2) 6-Hydroxynicotinate <=> 2,5-Dihydroxypyridine. 6-Hydroxynicotinate + NADH + Oxygen + H+ <=> 2,5-Dihydroxypyridine + NAD+ + CO2 + H2O (R08764, EC 1.14.13.114). Catalysed by 6-hydroxynicotinate 3-monooxygenase: HALO0543.
3) 2,5-Dihydroxypyridine <=> N-Formylmaleamic acid. 2,5-Dihydroxypyridine + Oxygen <=> N-Formylmaleamic acid (R09125, EC 1.13.11.9). Catalysed by 2,5-dihydroxypyridine 5,6-dioxygenase: HALO0548.
4) N-Formylmaleamic acid <=> Maleamate. N-Formylmaleamic acid + H2O <=> Maleamate + Formate (R09126, EC 3.5.1.106). Catalysed by N-formylmaleamate deformylase: HALO0542.
5) Maleamate <=> Maleic acid. Maleic acid + Ammonia <=> Maleamate + H2O (R03540, EC 3.5.1.107). Catalysed by maleamate amidohydrolase: HALO0540, HALO3993.
6) Maleic acid <=> Fumarate (R01087, EC 5.2.1.1). Catalysed by maleate isomerase: HALO0541.

## Reaction sequence 3
1) L-Aspartate <=> 4-Phospho-L-aspartate. ATP + L-Aspartate <=> ADP + 4-Phospho-L-aspartate (R00480, EC 2.7.2.4). Catalysed by aspartate kinase: HALO3833.
2) 4-Phospho-L-aspartate <=> L-Aspartate 4-semialdehyde. L-Aspartate 4-semialdehyde + Orthophosphate + NADP+ <=> 4-Phospho-L-aspartate + NADPH + H+ (R02291, EC 1.2.1.11). Catalysed by aspartate-semialdehyde dehydrogenase: HALO2198.
3) L-Aspartate 4-semialdehyde <=> L-2,4-Diaminobutanoate. L-Glutamate + L-Aspartate 4-semialdehyde <=> 2-Oxoglutarate + L-2,4-Diaminobutanoate (R06977, EC 2.6.1.76). Catalysed by diaminobutyrate-2-oxoglutarate transaminase: HALO2491; L-2,4-diaminobutyrate transaminase: HALO1233.
4) L-2,4-Diaminobutanoate <=> N(gamma)-Acetyldiaminobutyrate. L-2,4-Diaminobutanoate + Acetyl-CoA <=> N(gamma)-Acetyldiaminobutyrate + CoA (R06978, EC 2.3.1.178). Catalysed by L-2,4-diaminobutyric acid acetyltransferase: HALO2492.
5) N(gamma)-Acetyldiaminobutyrate <=> Ectoine. N(gamma)-Acetyldiaminobutyrate <=> H2O + Ectoine (R06979, EC 4.2.1.108). Catalysed by L-ectoine synthase: HALO2490.

## Reaction sequence 4
1) D-Fructose 6-phosphate + D-Glyceraldehyde 3-phosphate <=> D-Erythrose 4-phosphate + D-Xylulose 5-phosphate (R01067, EC 2.2.1.1). Catalysed by transketolase: HALO1387, HALO4163.
2) D-Erythrose 4-phosphate + D-Fructose 6-phosphate <=> Sedoheptulose 7-phosphate + D-Glyceraldehyde 3-phosphate. Sedoheptulose 7-phosphate + D-Glyceraldehyde 3-phosphate <=> D-Erythrose 4-phosphate + D-Fructose 6-phosphate (R08575, EC 2.2.1.2). Catalysed by transaldolase: HALO1388, HALO3430.
3) Sedoheptulose 7-phosphate + D-Glyceraldehyde 3-phosphate <=> D-Ribose 5-phosphate + D-Xylulose 5-phosphate (R01641, EC 2.2.1.1). Catalysed by transketolase: HALO1387, HALO4163.
4) D-Xylulose 5-phosphate <=> D-Ribulose 5-phosphate. D-Ribulose 5-phosphate <=> D-Xylulose 5-phosphate (R01529, EC 5.1.3.1). Catalysed by ribulose-phosphate 3-epimerase: HALO1831.
5) D-Ribulose 5-phosphate <=> D-Ribose 5-phosphate. D-Ribose 5-phosphate <=> D-Ribulose 5-phosphate (R01056, EC 5.3.1.6). Catalysed by ribose 5-phosphate isomerase A: HALO4507; ribose 5-phosphate isomerase B: HALO1389.

## Reaction sequence 5
1) beta-D-Glucose 6-phosphate <=> D-Glucono-1,5-lactone 6-phosphate. beta-D-Glucose 6-phosphate + NADP+ <=> D-Glucono-1,5-lactone 6-phosphate + NADPH + H+ (R02736, EC 1.1.1.363, 1.1.1.49). Catalysed by glucose-6-phosphate 1-dehydrogenase: HALO2018.
2) D-Glucono-1,5-lactone 6-phosphate <=> 6-Phospho-D-gluconate. D-Glucono-1,5-lactone 6-phosphate + H2O <=> 6-Phospho-D-gluconate (R02035, EC 3.1.1.31). Catalysed by 6-phosphogluconolactonase: HALO2019.
3) 6-Phospho-D-gluconate <=> 2-Dehydro-3-deoxy-6-phospho-D-gluconate. 6-Phospho-D-gluconate <=> 2-Dehydro-3-deoxy-6-phospho-D-gluconate + H2O (R02036, EC 4.2.1.12). Catalysed by phosphogluconate dehydratase: HALO2030.
4) 2-Dehydro-3-deoxy-6-phospho-D-gluconate <=> D-Glyceraldehyde 3-phosphate + Pyruvate (R05605, EC 4.1.2.14). Catalysed by 2-dehydro-3-deoxyphosphogluconate aldolase / (4S)-4-hydroxy-2-oxoglutarate aldolase: HALO2020.

## Reaction sequence 6
1) Ectoine <=> N(alpha)-Acetyl-L-2,4-diaminobutyrate. Ectoine + H2O <=> N(alpha)-Acetyl-L-2,4-diaminobutyrate (R09800, EC 3.5.4.44). Catalysed by ectoine hydrolase: HALO1223.
2) N(alpha)-Acetyl-L-2,4-diaminobutyrate <=> L-2,4-Diaminobutanoate. N(alpha)-Acetyl-L-2,4-diaminobutyrate + H2O <=> L-2,4-Diaminobutanoate + Acetate (R09801, EC 3.5.1.125). Catalysed by N2-acetyl-L-2,4-diaminobutanoate deacetylase: HALO1224.
3) L-2,4-Diaminobutanoate <=> L-Aspartate 4-semialdehyde. Reaction R06977 (HALO2491, HALO1233), as in step 3 of reaction sequence 3.
4) L-Aspartate 4-semialdehyde <=> L-Aspartate. L-Aspartate 4-semialdehyde + NAD+ + H2O <=> L-Aspartate + NADH + H+ (R09805, EC 1.2.1.-). Catalysed by aspartate-semialdehyde dehydrogenase: HALO1232.

## Reaction sequence 7
1) Nitrate <=> Nitrite. Nitrite + Acceptor + H2O <=> Nitrate + Reduced acceptor (R00798, EC 1.7.99.-). Catalysed by nitrate reductase / nitrite oxidoreductase, alpha subunit: HALO2571; nitrate reductase / nitrite oxidoreductase, beta subunit: HALO2570; assimilatory nitrate reductase catalytic subunit: HALO3630; nitrate reductase gamma subunit: HALO2568. Alternatively: Nitrate + Hydroquinone <=> Nitrite + Quinone + H2O (R09497, EC 1.7.5.1). Catalysed by nitrate reductase / nitrite oxidoreductase, alpha subunit: HALO2571; nitrate reductase / nitrite oxidoreductase, beta subunit: HALO2570; nitrate reductase gamma subunit: HALO2568.
2) Nitrite <=> Ammonia. Ammonia + 3 NAD+ + 2 H2O <=> Nitrite + 3 NADH + 3 H+ (R00787, EC 1.7.1.15, 1.7.1.4). Catalysed by nitrite reductase (NADH) large subunit: HALO3632; nitrite reductase (NADH) small subunit: HALO3633; nitrite reductase [NAD(P)H] large subunit: HALO3631.

## Reaction sequence 8
1) Phthalate <=> cis-4,5-Dihydroxycyclohexa-1(6),2-diene-1,2-dicarboxylate. Phthalate + Oxygen + NADH + H+ <=> cis-4,5-Dihydroxycyclohexa-1(6),2-diene-1,2-dicarboxylate + NAD+ (R03630, EC 1.14.12.7). Catalysed by phthalate 4,5-dioxygenase: HALO0380; phthalate 4,5-dioxygenase reductase component: HALO0377.
2) cis-4,5-Dihydroxycyclohexa-1(6),2-diene-1,2-dicarboxylate <=> 4,5-Dihydroxyphthalate. cis-4,5-Dihydroxycyclohexa-1(6),2-diene-1,2-dicarboxylate + NAD+ <=> 4,5-Dihydroxyphthalate + NADH + H+ (R05275, EC 1.3.1.64). Catalysed by phthalate 4,5-cis-dihydrodiol dehydrogenase: HALO0376.
3) 4,5-Dihydroxyphthalate <=> 3,4-Dihydroxybenzoate. 4,5-Dihydroxyphthalate <=> 3,4-Dihydroxybenzoate + CO2 (R01635, EC 4.1.1.55). Catalysed by 4,5-dihydroxyphthalate decarboxylase: HALO0381.

## Reaction sequence 9
1) Acetyl-CoA <=> Acetyl phosphate. Acetyl-CoA + Orthophosphate <=> CoA + Acetyl phosphate (R00230, EC 2.3.1.8). Catalysed by phosphate acetyltransferase: HALO2718; phosphate acetyltransferase: HALO3564.
2) Acetyl phosphate <=> Acetate. ATP + Acetate <=> ADP + Acetyl phosphate (R00315, EC 2.7.2.1). Catalysed by acetate kinase: HALO2719, HALO3563.

## Reaction sequence 10 (genes listed for only part of it)
1) CO2 + D-Ribulose 1,5-bisphosphate <=> 3-Phospho-D-glycerate. Reaction R00024. No gene is listed for this step.
2) 3-Phospho-D-glycerate <=> 3-Phospho-D-glyceroyl phosphate. ATP + 3-Phospho-D-glycerate <=> ADP + 3-Phospho-D-glyceroyl phosphate (R01512, EC 2.7.2.3). Catalysed by phosphoglycerate kinase: HALO4167.
3) 3-Phospho-D-glyceroyl phosphate <=> D-Glyceraldehyde 3-phosphate. D-Glyceraldehyde 3-phosphate + Orthophosphate + NAD+ <=> 3-Phospho-D-glyceroyl phosphate + NADH + H+ (R01061, EC 1.2.1.12, 1.2.1.59). Catalysed by glyceraldehyde 3-phosphate dehydrogenase (phosphorylating): HALO1991, HALO2149; glyceraldehyde-3-phosphate dehydrogenase (NAD(P)+) (phosphorylating): HALO1614. Alternatively: D-Glyceraldehyde 3-phosphate + Orthophosphate + NADP+ <=> 3-Phospho-D-glyceroyl phosphate + NADPH + H+ (R01063, EC 1.2.1.59). Catalysed by glyceraldehyde-3-phosphate dehydrogenase (NAD(P)+) (phosphorylating): HALO1614.
4) D-Glyceraldehyde 3-phosphate <=> Glycerone phosphate (R01015, EC 5.3.1.1). Catalysed by triosephosphate isomerase (TIM): HALO1612, HALO4206.
5) D-Glyceraldehyde 3-phosphate + Glycerone phosphate <=> D-Fructose 1,6-bisphosphate. D-Fructose 1,6-bisphosphate <=> Glycerone phosphate + D-Glyceraldehyde 3-phosphate (R01068, EC 4.1.2.13). Catalysed by fructose-bisphosphate aldolase, class II: HALO4168; fructose-bisphosphate aldolase, class I: HALO0725.
6) D-Fructose 1,6-bisphosphate <=> D-Fructose 6-phosphate. Reaction R00762. No gene is listed for this step.
7) D-Fructose 6-phosphate + D-Glyceraldehyde 3-phosphate <=> D-Erythrose 4-phosphate + D-Xylulose 5-phosphate. Reaction R01067 (HALO1387, HALO4163), as in step 1 of reaction sequence 4.
8) D-Erythrose 4-phosphate + Glycerone phosphate <=> Sedoheptulose 1,7-bisphosphate. Sedoheptulose 1,7-bisphosphate <=> Glycerone phosphate + D-Erythrose 4-phosphate (R01829, EC 4.1.2.13). Catalysed by fructose-bisphosphate aldolase, class II: HALO4168; fructose-bisphosphate aldolase, class I: HALO0725.
9) From the product of step 7: D-Erythrose 4-phosphate + D-Fructose 6-phosphate <=> Sedoheptulose 7-phosphate + D-Glyceraldehyde 3-phosphate. Reaction R08575 (HALO1388, HALO3430), as in step 2 of reaction sequence 4.
10) From the product of step 8: Sedoheptulose 1,7-bisphosphate <=> Sedoheptulose 7-phosphate. Reaction R01845. No gene is listed for this step.
11) Sedoheptulose 7-phosphate + D-Glyceraldehyde 3-phosphate <=> D-Ribose 5-phosphate + D-Xylulose 5-phosphate. Reaction R01641 (HALO1387, HALO4163), as in step 3 of reaction sequence 4.
12) D-Ribose 5-phosphate <=> D-Ribulose 5-phosphate. Reaction R01056 (HALO4507, HALO1389), as in step 5 of reaction sequence 4.
13) From the product of step 11: D-Xylulose 5-phosphate <=> D-Ribulose 5-phosphate. Reaction R01529 (HALO1831), as in step 4 of reaction sequence 4.
14) D-Ribulose 5-phosphate <=> D-Ribulose 1,5-bisphosphate. Reaction R01523. No gene is listed for this step.

## Reaction sequence 11 (genes listed for only part of it)
1) beta-D-Glucose 6-phosphate <=> D-Glucono-1,5-lactone 6-phosphate. Reaction R02736 (HALO2018), as in step 1 of reaction sequence 5. Alternatively: beta-D-Glucose 6-phosphate + NAD+ <=> D-Glucono-1,5-lactone 6-phosphate + NADH + H+ (R10907, EC 1.1.1.363). Catalysed by glucose-6-phosphate 1-dehydrogenase: HALO2018.
2) D-Glucono-1,5-lactone 6-phosphate <=> 6-Phospho-D-gluconate. Reaction R02035 (HALO2019), as in step 2 of reaction sequence 5.
3) 6-Phospho-D-gluconate <=> D-Ribulose 5-phosphate. Reaction R01528 or R10221. No gene is listed for this step.
4) D-Ribulose 5-phosphate <=> D-Xylulose 5-phosphate. Reaction R01529 (HALO1831), as in step 4 of reaction sequence 4.
5) From the product of step 3: D-Ribulose 5-phosphate <=> D-Ribose 5-phosphate. Reaction R01056 (HALO4507, HALO1389), as in step 5 of reaction sequence 4.
6) D-Ribose 5-phosphate + D-Xylulose 5-phosphate <=> Sedoheptulose 7-phosphate + D-Glyceraldehyde 3-phosphate. Reaction R01641 (HALO1387, HALO4163), as in step 3 of reaction sequence 4.
7) Sedoheptulose 7-phosphate + D-Glyceraldehyde 3-phosphate <=> D-Erythrose 4-phosphate + D-Fructose 6-phosphate. Reaction R08575 (HALO1388, HALO3430), as in step 2 of reaction sequence 4.
8) D-Erythrose 4-phosphate + D-Xylulose 5-phosphate <=> D-Fructose 6-phosphate + D-Glyceraldehyde 3-phosphate. Reaction R01067 (HALO1387, HALO4163), as in step 1 of reaction sequence 4.
9) D-Fructose 6-phosphate <=> alpha-D-Glucose 6-phosphate. alpha-D-Glucose 6-phosphate <=> D-Fructose 6-phosphate (R13199, EC 5.3.1.9). Catalysed by glucose-6-phosphate isomerase: HALO1984, HALO3041, HALO3187.
10) alpha-D-Glucose 6-phosphate <=> beta-D-Glucose 6-phosphate (R02739, EC 5.1.3.15, 5.3.1.9). Catalysed by glucose-6-phosphate 1-epimerase: HALO3367; glucose-6-phosphate isomerase: HALO1984, HALO3041, HALO3187.

## Reaction sequence 12 (genes listed for only part of it)
1) Acetyl-CoA <=> Pyruvate. Reaction R01196 or R10866. No gene is listed for this step.
2) Pyruvate <=> Phosphoenolpyruvate. ATP + Pyruvate + H2O <=> AMP + Phosphoenolpyruvate + Orthophosphate (R00199, EC 2.7.9.2). Catalysed by pyruvate, water dikinase: HALO2252.
3) Phosphoenolpyruvate <=> Oxaloacetate. Orthophosphate + Oxaloacetate <=> H2O + Phosphoenolpyruvate + CO2 (R00345, EC 4.1.1.31). Catalysed by phosphoenolpyruvate carboxylase: HALO2842.
4) Oxaloacetate <=> (S)-Malate. Reaction R00342 (HALO3233), as in step 8 of reaction sequence 1.
5) (S)-Malate <=> Fumarate. Reaction R01082 (HALO2524, HALO2227), as in step 7 of reaction sequence 1.
6) Fumarate <=> Succinate. Reaction R02164 (HALO3400, HALO3399, HALO3402, HALO3401, HALO0683, HALO0684, HALO0685, HALO0686), as in step 6 of reaction sequence 1.
7) Succinate <=> Succinyl-CoA. ATP + Succinate + CoA <=> ADP + Orthophosphate + Succinyl-CoA (R00405, EC 6.2.1.5). Catalysed by succinyl-CoA synthetase alpha subunit: HALO3394; succinyl-CoA synthetase beta subunit: HALO3395.
8) Succinyl-CoA <=> 2-Oxoglutarate. Reaction R01197. No gene is listed for this step.
9) 2-Oxoglutarate <=> Isocitrate. Isocitrate + NADP+ <=> 2-Oxoglutarate + CO2 + NADPH + H+ (R00267, EC 1.1.1.42). Catalysed by isocitrate dehydrogenase: HALO3345.
10) Isocitrate <=> cis-Aconitate. Isocitrate <=> cis-Aconitate + H2O (R01900, EC 4.2.1.3). Catalysed by aconitate hydratase: HALO0948; aconitate hydratase 2 / 2-methylisocitrate dehydratase: HALO2256.
11) cis-Aconitate <=> Citrate. Citrate <=> cis-Aconitate + H2O (R01325, EC 4.2.1.3). Catalysed by aconitate hydratase: HALO0948; aconitate hydratase 2 / 2-methylisocitrate dehydratase: HALO2256.
12) Citrate <=> (3S)-Citryl-CoA. Reaction R01322. No gene is listed for this step.
13) (3S)-Citryl-CoA <=> Oxaloacetate + Acetyl-CoA. Reaction R00354. No gene is listed for this step.

## Reaction sequence 13 (genes listed for only part of it)
1) Glycine <=> L-Serine. 5,10-Methylenetetrahydrofolate + Glycine + H2O <=> Tetrahydrofolate + L-Serine (R00945, EC 2.1.2.1). Catalysed by glycine hydroxymethyltransferase: HALO0507, HALO3296.
2) L-Serine <=> Hydroxypyruvate. L-Serine + Glyoxylate <=> Hydroxypyruvate + Glycine (R00588, EC 2.6.1.45). Catalysed by alanine-glyoxylate transaminase / serine-glyoxylate transaminase / serine-pyruvate transaminase: HALO1118.
3) Hydroxypyruvate <=> D-Glycerate. D-Glycerate + NAD+ <=> Hydroxypyruvate + NADH + H+ (R01388, EC 1.1.1.29, 1.1.1.81). Catalysed by glycerate dehydrogenase: HALO2518; glyoxylate/hydroxypyruvate reductase: HALO0608, HALO1222.
4) D-Glycerate <=> 2-Phospho-D-glycerate. D-Glycerate + ATP <=> 2-Phospho-D-glycerate + ADP (R08572, EC 2.7.1.165). Catalysed by glycerate 2-kinase: HALO0999.
5) 2-Phospho-D-glycerate <=> Phosphoenolpyruvate. 2-Phospho-D-glycerate <=> Phosphoenolpyruvate + H2O (R00658, EC 4.2.1.11). Catalysed by enolase 1/2/3: HALO3840.
6) Phosphoenolpyruvate <=> Oxaloacetate. Reaction R00345 (HALO2842), as in step 3 of reaction sequence 12.
7) Oxaloacetate <=> (S)-Malate. Reaction R00342 (HALO3233), as in step 8 of reaction sequence 1.
8) (S)-Malate <=> L-Malyl-CoA. Reaction R01256. No gene is listed for this step.
9) L-Malyl-CoA <=> Glyoxylate. Reaction R00473. No gene is listed for this step.
10) Glyoxylate <=> Glycine. Reaction R00588 (HALO1118), as in step 2 of reaction sequence 13.

## Reaction sequence 14 (genes listed for only part of it)
1) L-Lysine <=> 5-Aminopentanamide. Reaction R00449. No gene is listed for this step.
2) 5-Aminopentanamide <=> 5-Aminopentanoate. Reaction R02273. No gene is listed for this step.
3) 5-Aminopentanoate <=> 5-Oxopentanoate. 5-Aminopentanoate + 2-Oxoglutarate <=> 5-Oxopentanoate + L-Glutamate (R02274, EC 2.6.1.48). Catalysed by 4-aminobutyrate aminotransferase / (S)-3-amino-2-methylpropionate transaminase / 5-aminovalerate transaminase: HALO0607, HALO0671, HALO3861.
4) 5-Oxopentanoate <=> Glutarate. 5-Oxopentanoate + NAD+ + H2O <=> Glutarate + NADH + H+ (R02401, EC 1.2.1.20). Catalysed by succinate-semialdehyde dehydrogenase / glutarate-semialdehyde dehydrogenase: HALO0322, HALO0609, HALO0670, HALO1366, HALO2635.
5) Glutarate + 2-Oxoglutarate <=> (S)-2-Hydroxyglutarate + Succinate. Reaction R12216. No gene is listed for this step.
6) (S)-2-Hydroxyglutarate <=> 2-Oxoglutarate. Reaction R12217. No gene is listed for this step.
7) From the product of step 4: Glutarate <=> Glutaryl-CoA. Glutarate + Succinyl-CoA <=> Glutaryl-CoA + Succinate (R13035, EC 2.8.3.-). Catalysed by glutaryl-CoA transferase: HALO3858.
8) Glutaryl-CoA <=> Crotonoyl-CoA. Glutaryl-CoA + Electron-transferring flavoprotein <=> Crotonoyl-CoA + Reduced electron-transferring flavoprotein + CO2 (R02488, EC 1.3.8.6). Catalysed by glutaryl-CoA dehydrogenase: HALO3857.
9) Crotonoyl-CoA <=> (S)-3-Hydroxybutanoyl-CoA. (S)-3-Hydroxybutanoyl-CoA <=> Crotonoyl-CoA + H2O (R03026, EC 4.2.1.17). Catalysed by 3-hydroxyacyl-CoA dehydrogenase / enoyl-CoA hydratase / 3-hydroxybutyryl-CoA epimerase / enoyl-CoA isomerase: HALO1935.
10) (S)-3-Hydroxybutanoyl-CoA <=> Acetoacetyl-CoA. (S)-3-Hydroxybutanoyl-CoA + NAD+ <=> Acetoacetyl-CoA + NADH + H+ (R01975, EC 1.1.1.35). Catalysed by 3-hydroxyacyl-CoA dehydrogenase / enoyl-CoA hydratase / 3-hydroxybutyryl-CoA epimerase / enoyl-CoA isomerase: HALO1935; 3-hydroxyacyl-CoA dehydrogenase: HALO2345.
11) Acetoacetyl-CoA <=> Acetyl-CoA. 2 Acetyl-CoA <=> CoA + Acetoacetyl-CoA (R00238, EC 2.3.1.16, 2.3.1.9). Catalysed by acetyl-CoA C-acetyltransferase: HALO0096, HALO1910, HALO1927, HALO4196; acetyl-CoA acyltransferase: HALO1936.

## Reaction sequence 15 (genes listed for only part of it)
1) S,S-Dimethyl-beta-propiothetin <=> 3-(Methylthio)propanoate. Reaction R10333. No gene is listed for this step.
2) 3-(Methylthio)propanoate <=> 3-(Methylthio)propanoyl-CoA. ATP + 3-(Methylthio)propanoate + CoA <=> AMP + Diphosphate + 3-(Methylthio)propanoyl-CoA (R10820, EC 6.2.1.44). Catalysed by 3-(methylthio)propionyl---CoA ligase: HALO3468.
3) 3-(Methylthio)propanoyl-CoA <=> 3-(Methylthio)acryloyl-CoA. 3-(Methylthio)propanoyl-CoA + Acceptor <=> 3-(Methylthio)acryloyl-CoA + Reduced acceptor (R11130, EC 1.3.99.41). Catalysed by 3-(methylsulfanyl)propanoyl-CoA dehydrogenase: HALO1914, HALO3469.
4) 3-(Methylthio)acryloyl-CoA <=> Methanethiol + Acetaldehyde. Reaction R10936. No gene is listed for this step.

## Further reactions
* Acetyl-CoA <=> Malonyl-CoA. ATP + Acetyl-CoA + HCO3- <=> ADP + Orthophosphate + Malonyl-CoA (R00742, EC 6.4.1.2). Catalysed by acetyl-CoA carboxylase, biotin carboxylase subunit: HALO0398, HALO2630; acetyl-CoA carboxylase carboxyl transferase subunit alpha: HALO4049; acetyl-CoA carboxylase carboxyl transferase subunit beta: HALO2204; acetyl-CoA carboxylase biotin carboxyl carrier protein: HALO0397, HALO2629.
* 3-Hydroxypropionyl-CoA <=> Propenoyl-CoA. 3-Hydroxypropionyl-CoA <=> Propenoyl-CoA + H2O (R03045, EC 4.2.1.17). Catalysed by 3-hydroxyacyl-CoA dehydrogenase / enoyl-CoA hydratase / 3-hydroxybutyryl-CoA epimerase / enoyl-CoA isomerase: HALO1935.
* 2-Hydroxymuconate <=> gamma-Oxalocrotonate (R03966, EC 5.3.2.6). Catalysed by 4-oxalocrotonate tautomerase: HALO0122, HALO3545.
* 2-Hydroxy-5-methyl-cis,cis-muconate <=> 2-Oxo-5-methyl-cis-muconate (R05389, EC 5.3.2.6). Catalysed by 4-oxalocrotonate tautomerase: HALO0122, HALO3545.
* Acetoacetyl-CoA <=> (R)-3-Hydroxybutanoyl-CoA. (R)-3-Hydroxybutanoyl-CoA + NADP+ <=> Acetoacetyl-CoA + NADPH + H+ (R01977, EC 1.1.1.36). Catalysed by acetoacetyl-CoA reductase: HALO4132.
* Oxaloacetate + Acetyl-CoA <=> Citrate. Citrate + CoA <=> Acetyl-CoA + H2O + Oxaloacetate (R00351, EC 2.3.3.1, 2.3.3.5). Catalysed by citrate synthase: HALO3403; 2-methylcitrate synthase: HALO1854.
* Isocitrate <=> Oxalosuccinate. Isocitrate + NADP+ <=> Oxalosuccinate + NADPH + H+ (R01899, EC 1.1.1.42). Catalysed by isocitrate dehydrogenase: HALO3345.
* Oxalosuccinate <=> 2-Oxoglutarate. Oxalosuccinate <=> 2-Oxoglutarate + CO2 (R00268, EC 1.1.1.42). Catalysed by isocitrate dehydrogenase: HALO3345.
* 2-Oxoglutarate <=> L-Glutamate. L-Glutamate + NADP+ + H2O <=> 2-Oxoglutarate + Ammonia + NADPH + H+ (R00248, EC 1.4.1.13, 1.4.1.4). Catalysed by glutamate dehydrogenase (NADP+): HALO0479; glutamate synthase (NADPH) large chain: HALO3844; glutamate synthase (NADPH) small chain: HALO3843.
* L-Lysine <=> D-Lysine (R00460, EC 5.1.1.10). Catalysed by amino-acid racemase: HALO3458.
* D-Lysine <=> 6-Amino-2-oxohexanoate (R13034). Catalysed by D-lysine oxidase: HALO2533.
* Delta1-Piperideine-2-carboxylate <=> L-Pipecolate. L-Pipecolate + NADP+ <=> Delta1-Piperideine-2-carboxylate + NADPH + H+ (R02203, EC 1.5.1.21). Catalysed by delta1-piperideine-2-carboxylate reductase: HALO3638.
* 2-Oxoadipate <=> (R)-2-Hydroxyglutarate. 2-Oxoadipate + Oxygen <=> (R)-2-Hydroxyglutarate + CO2 (R13011, EC 1.13.11.93). Catalysed by 2-oxoadipate dioxygenase/decarboxylase: HALO0075.
* (R)-2-Hydroxyglutarate <=> 2-Oxoglutarate (R13036, EC 1.1.-.-). Catalysed by (R)-2-hydroxyglutarate dehydrogenase: HALO1840.
* 2-(1,2-Epoxy-1,2-dihydrophenyl)acetyl-CoA <=> 2-Oxepin-2(3H)-ylideneacetyl-CoA (R09837, EC 5.3.3.18). Catalysed by 2-(1,2-epoxy-1,2-dihydrophenyl)acetyl-CoA isomerase: HALO2342.
* 3-Oxo-5,6-dehydrosuberyl-CoA <=> 5-Carboxy-2-pentenoyl-CoA. 3-Oxo-5,6-dehydrosuberyl-CoA + CoA <=> 5-Carboxy-2-pentenoyl-CoA + Acetyl-CoA (R09839, EC 2.3.1.223). Catalysed by 2-(1,2-epoxy-1,2-dihydrophenyl)acetyl-CoA isomerase: HALO2342.
* 5-Carboxy-2-pentenoyl-CoA <=> (3S)-3-Hydroxyadipyl-CoA. 5-Carboxy-2-pentenoyl-CoA + H2O <=> (3S)-3-Hydroxyadipyl-CoA (R06942, EC 4.2.1.17). Catalysed by 3-hydroxyacyl-CoA dehydrogenase / enoyl-CoA hydratase / 3-hydroxybutyryl-CoA epimerase / enoyl-CoA isomerase: HALO1935.
* (3S)-3-Hydroxyadipyl-CoA <=> 3-Oxoadipyl-CoA. (3S)-3-Hydroxyadipyl-CoA + NAD+ <=> 3-Oxoadipyl-CoA + NADH + H+ (R06941, EC 1.1.1.157, 1.1.1.35). Catalysed by 3-hydroxybutyryl-CoA dehydrogenase: HALO2334, HALO3467; 3-hydroxyacyl-CoA dehydrogenase / enoyl-CoA hydratase / 3-hydroxybutyryl-CoA epimerase / enoyl-CoA isomerase: HALO1935.
* 3-Oxoadipyl-CoA <=> Succinyl-CoA. Succinyl-CoA + Acetyl-CoA <=> CoA + 3-Oxoadipyl-CoA (R00829, EC 2.3.1.16, 2.3.1.174). Catalysed by acetyl-CoA acyltransferase: HALO1936; 3-oxoadipyl-CoA thiolase: HALO0087.
* Acetate <=> Acetyl-CoA. ATP + Acetate + CoA <=> AMP + Diphosphate + Acetyl-CoA (R00235, EC 6.2.1.1). Catalysed by acetyl-CoA synthetase: HALO1085, HALO1912.
* 10-Formyltetrahydrofolate <=> 5,10-Methenyltetrahydrofolate. 5,10-Methenyltetrahydrofolate + H2O <=> 10-Formyltetrahydrofolate + H+ (R01655, EC 3.5.4.9). Catalysed by methylenetetrahydrofolate dehydrogenase (NADP+) / methenyltetrahydrofolate cyclohydrolase: HALO2535.
* 5,10-Methenyltetrahydrofolate <=> 5,10-Methylenetetrahydrofolate. 5,10-Methylenetetrahydrofolate + NADP+ <=> 5,10-Methenyltetrahydrofolate + NADPH (R01220, EC 1.5.1.5). Catalysed by methylenetetrahydrofolate dehydrogenase (NADP+) / methenyltetrahydrofolate cyclohydrolase: HALO2535.
* 5,10-Methylenetetrahydrofolate <=> 5-Methyltetrahydrofolate. 5-Methyltetrahydrofolate + NAD+ <=> 5,10-Methylenetetrahydrofolate + NADH + H+ (R07168, EC 1.5.1.54). Catalysed by methylenetetrahydrofolate reductase (NADH): HALO4159.
* (2R)-3-Sulfolactate <=> 3-Sulfopyruvate. (2R)-3-Sulfolactate + NAD+ <=> 3-Sulfopyruvate + NADH + H+ (R07136, EC 1.1.1.37). Catalysed by malate dehydrogenase: HALO3233.
* D-Galactonate <=> 2-Dehydro-3-deoxy-D-galactonate. D-Galactonate <=> 2-Dehydro-3-deoxy-D-galactonate + H2O (R03033, EC 4.2.1.6). Catalysed by galactonate dehydratase: HALO2025.
* D-Altronate <=> 2-Dehydro-3-deoxy-D-gluconate. D-Altronate <=> 2-Dehydro-3-deoxy-D-gluconate + H2O (R01540, EC 4.2.1.7). Catalysed by altronate hydrolase: HALO0841.
* 3-Oxopropanoate <=> Acetyl-CoA. 3-Oxopropanoate + CoA + NAD+ <=> Acetyl-CoA + CO2 + NADH + H+ (R00705, EC 1.2.1.18, 1.2.1.27). Catalysed by malonate-semialdehyde dehydrogenase (acetylating) / methylmalonate-semialdehyde dehydrogenase: HALO0577, HALO0699, HALO1369, HALO1495.
* 3-Oxopropanoate <=> Acetyl-CoA. 3-Oxopropanoate + CoA + NADP+ <=> Acetyl-CoA + CO2 + NADPH + H+ (R00706, EC 1.2.1.18). Catalysed by malonate-semialdehyde dehydrogenase (acetylating) / methylmalonate-semialdehyde dehydrogenase: HALO0577, HALO0699, HALO1369, HALO1495.
* D-Fructose 6-phosphate <=> D-Fructose 1,6-bisphosphate. ATP + D-Fructose 6-phosphate <=> ADP + D-Fructose 1,6-bisphosphate (R00756, EC 2.7.1.11). Catalysed by ATP-dependent phosphofructokinase / diphosphate-dependent phosphofructokinase: HALO2625.
* Oxaloacetate <=> Phosphoenolpyruvate. ATP + Oxaloacetate <=> ADP + Phosphoenolpyruvate + CO2 (R00341, EC 4.1.1.49). Catalysed by phosphoenolpyruvate carboxykinase (ATP): HALO3258.
* (S)-Malate <=> Pyruvate + CO2. (S)-Malate + NADP+ <=> Pyruvate + CO2 + NADPH + H+ (R00216, EC 1.1.1.40). Catalysed by malate dehydrogenase (oxaloacetate-decarboxylating)(NADP+): HALO1052.
* Sulfate <=> Adenylyl sulfate. ATP + Sulfate <=> Diphosphate + Adenylyl sulfate (R00529, EC 2.7.7.4). Catalysed by sulfate adenylyltransferase subunit 1: HALO3056; sulfate adenylyltransferase subunit 2: HALO3057.
* 3'-Phosphoadenylyl sulfate <=> Sulfite. Thioredoxin + 3'-Phosphoadenylyl sulfate <=> Thioredoxin disulfide + Sulfite + Adenosine 3',5'-bisphosphate (R02021, EC 1.8.4.8). Catalysed by phosphoadenosine phosphosulfate reductase: HALO1850.
* Sulfite <=> Hydrogen sulfide. Hydrogen sulfide + 3 NADP+ + 3 H2O <=> Sulfite + 3 NADPH + 3 H+ (R00858, EC 1.8.1.2). Catalysed by sulfite reductase (NADPH) hemoprotein beta-component: HALO2477.
* 2-Oxo-2,3-dihydrofuran-5-acetate <=> 3-Oxoadipate. 2-Oxo-2,3-dihydrofuran-5-acetate + H2O <=> 3-Oxoadipate (R02991, EC 3.1.1.24). Catalysed by 3-oxoadipate enol-lactonase / 4-carboxymuconolactone decarboxylase: HALO0088.
* Nitrite <=> Ammonia. Ammonia + 3 NADP+ + 2 H2O <=> Nitrite + 3 NADPH + 3 H+ (R00789, EC 1.7.1.4). Catalysed by nitrite reductase [NAD(P)H] large subunit: HALO3631.
* Thiosulfate <=> Tetrathionate. 2 Thiosulfate + 2 Ferricytochrome c <=> Tetrathionate + 2 Ferrocytochrome c (R00029, EC 1.8.2.2). Catalysed by thiosulfate dehydrogenase: HALO3279.
* Acetaldehyde <=> Acetate. Acetaldehyde + NAD+ + H2O <=> Acetate + NADH + H+ (R00710, EC 1.2.1.3). Catalysed by aldehyde dehydrogenase (NAD+): HALO0036, HALO0617, HALO0639; alcohol / (R,R)-butanediol / aldehyde dehydrogenase: HALO3553.
* Acetate <=> Acetyl-CoA. ATP + Acetate + CoA <=> ADP + Acetyl-CoA + Orthophosphate (R00229, EC 6.2.1.13). Catalysed by acetate---CoA ligase (ADP-forming): HALO2742.
* Acetaldehyde <=> Acetate. Acetaldehyde + NADP+ + H2O <=> Acetate + NADPH + H+ (R00711, EC 1.2.1.-). Catalysed by aldehyde dehydrogenase: HALO1188.
* Glycolate <=> Glyoxylate. Glycolate + NADP+ <=> Glyoxylate + NADPH + H+ (R00465, EC 1.1.1.79). Catalysed by glyoxylate/hydroxypyruvate reductase: HALO0608, HALO1222.
* Glycolate <=> Glyoxylate. Glycolate + Oxygen <=> Glyoxylate + Hydrogen peroxide (R00475, EC 1.1.3.15). Catalysed by glycolate dehydrogenase FAD-linked subunit: HALO1109; glycolate dehydrogenase FAD-binding subunit: HALO1108; glycolate dehydrogenase iron-sulfur subunit: HALO1107.
* Glycolate <=> Glyoxylate. Glycolate + Acceptor <=> Glyoxylate + Reduced acceptor (R00476, EC 1.1.99.14). Catalysed by glycolate dehydrogenase FAD-linked subunit: HALO1109; glycolate dehydrogenase FAD-binding subunit: HALO1108; glycolate dehydrogenase iron-sulfur subunit: HALO1107.
* Glycolate <=> Glyoxylate. Glycolate + NAD+ <=> Glyoxylate + NADH + H+ (R00717, EC 1.1.1.29). Catalysed by glycerate dehydrogenase: HALO2518.
* (S)-Malate <=> Glyoxylate. (S)-Malate + CoA <=> Acetyl-CoA + H2O + Glyoxylate (R00472, EC 2.3.3.9). Catalysed by malate synthase: HALO0196.
* Pyruvate <=> Phosphoenolpyruvate. ATP + Pyruvate <=> ADP + Phosphoenolpyruvate (R00200, EC 2.7.1.40). Catalysed by pyruvate kinase: HALO1155, HALO1990.
* Phosphonoacetaldehyde <=> Acetaldehyde. Phosphonoacetaldehyde + H2O <=> Acetaldehyde + Orthophosphate (R00747, EC 3.11.1.1). Catalysed by phosphonoacetaldehyde hydrolase: HALO0564.
* Pyruvate <=> Acetyl-CoA. Pyruvate + CoA + NAD+ <=> Acetyl-CoA + CO2 + NADH + H+ (R00209, EC 1.2.1.104). Catalysed by pyruvate dehydrogenase E1 component: HALO1077; dihydrolipoyl dehydrogenase: HALO0584, HALO3396; pyruvate dehydrogenase E2 component (dihydrolipoyllysine-residue acetyltransferase): HALO1078.
* Succinate semialdehyde <=> Succinate. Succinate semialdehyde + NAD+ + H2O <=> Succinate + NADH + H+ (R00713, EC 1.2.1.16). Catalysed by succinate-semialdehyde dehydrogenase / glutarate-semialdehyde dehydrogenase: HALO0322, HALO0609, HALO0670, HALO1366, HALO2635.
* Succinate semialdehyde <=> Succinate. Succinate semialdehyde + NADP+ + H2O <=> Succinate + NADPH + H+ (R00714, EC 1.2.1.16, 1.2.1.79). Catalysed by succinate-semialdehyde dehydrogenase / glutarate-semialdehyde dehydrogenase: HALO0322, HALO0609, HALO0670, HALO1366, HALO2635.
* (S)-3-Hydroxybutanoyl-CoA <=> Acetoacetyl-CoA. (S)-3-Hydroxybutanoyl-CoA + NADP+ <=> Acetoacetyl-CoA + NADPH + H+ (R01976, EC 1.1.1.157). Catalysed by 3-hydroxybutyryl-CoA dehydrogenase: HALO2334, HALO3467.
* Adipyl-CoA <=> 5-Carboxy-2-pentenoyl-CoA. Adipyl-CoA + FAD <=> 5-Carboxy-2-pentenoyl-CoA + FADH2 (R06943, EC 1.3.99.-). Catalysed by acyl-CoA dehydrogenase: HALO2335.
* L-Glutamate <=> L-Glutamine. 2 L-Glutamate + NADP+ <=> L-Glutamine + 2-Oxoglutarate + NADPH + H+ (R00114, EC 1.4.1.13). Catalysed by glutamate synthase (NADPH) large chain: HALO3844; glutamate synthase (NADPH) small chain: HALO3843.
* L-Glutamate <=> 2-Oxoglutarate. L-Glutamate + NAD+ + H2O <=> 2-Oxoglutarate + Ammonia + NADH + H+ (R00243, EC 1.4.1.2). Catalysed by glutamate dehydrogenase: HALO3333.
* 2-Oxoglutarate <=> Succinyl-CoA. 2-Oxoglutarate + CoA + NAD+ <=> Succinyl-CoA + CO2 + NADH + H+ (R08549, EC 1.2.1.105). Catalysed by 2-oxoglutarate dehydrogenase E1 component: HALO3398; dihydrolipoyl dehydrogenase: HALO0584, HALO3396; 2-oxoglutarate dehydrogenase E2 component (dihydrolipoamide succinyltransferase): HALO3397.
* 4-Aminobutanoate <=> Succinate semialdehyde. 4-Aminobutanoate + 2-Oxoglutarate <=> Succinate semialdehyde + L-Glutamate (R01648, EC 2.6.1.19). Catalysed by 4-aminobutyrate aminotransferase / (S)-3-amino-2-methylpropionate transaminase / 5-aminovalerate transaminase: HALO0607, HALO0671, HALO3861.
* L-Glutamate <=> L-Glutamyl-tRNA(Glu). tRNA(Glu) + L-Glutamate + ATP <=> L-Glutamyl-tRNA(Glu) + Diphosphate + AMP (R05578, EC 6.1.1.17). Catalysed by glutamyl-tRNA synthetase: HALO3404.

The pathway described above: Microbial metabolism in diverse environments - Halomonas sp. R57-5
KEGG pathway ham01120
Class: Pathway map
